One subsystem of HOT1A3_3OrMore_gapfill_model_SEED_model (wosnat/HOT1A3-model), a genome-scale metabolic model of an organism or community that the file does not name: 3 reactions and 2 genes.
The model file names no subsystems; reactions are grouped by the subsystem or pathway that their identifiers have in BiGG, VMH, KEGG or MetaCyc, so a group may be only a fragment of its pathway.

- D-Lysine + 2-Oxo acid <-> H+ + 2-Oxo-6-aminocaproate + D-Amino acid in the cytosol_0. D-Lysine:2-oxocarboxylate aminotransferase (EC 2.6.1.21), encoded by ACZ81_RS11185.
- 2-Oxo-6-aminocaproate -> H2O + H+ + delta1-Piperideine-2-carboxylate in the cytosol_0. 6-Amino-2-oxohexanoate cyclation, encoded by unknown gene.
- Glutaryl-CoA + Dihydrolipoamide <-> CoA + H+ + S-Glutaryldihydrolipoamide-E in the cytosol_0. Glutaryl-CoA:dihydrolipoamide S-succinyltransferase (EC 2.3.1.61), encoded by ACZ81_RS09800.

Subsystem: Lysine degradation